Valine, leucine and isoleucine degradation in Methylacidiphilum fumariolicum SolV
Subsystem of KBase model GCF_000953475.1, a genome-scale metabolic model of Methylacidiphilum fumariolicum SolV. It holds 3 reactions and 1 gene.
The model file names no subsystems; reactions are grouped by the subsystem or pathway that their identifiers have in BiGG, VMH, KEGG or MetaCyc, so a group may be only a fragment of its pathway.

1. L-Isoleucine:2-oxoglutarate aminotransferase, EC 2.6.1.42
   2-Oxoglutarate + L-Isoleucine <=> L-Glutamate + 3MOP  (cytosol)
   Genes: MFUMSOLV_RS02680

2. L-Valine:2-oxoglutarate aminotransferase, EC 2.6.1.42, 2.6.1.6
   2-Oxoglutarate + L-Valine <=> L-Glutamate + 3-Methyl-2-oxobutanoate  (cytosol)
   Genes: MFUMSOLV_RS02680

3. L-Leucine:2-oxoglutarate aminotransferase, EC 2.6.1.42, 2.6.1.6, 2.6.1.67
   2-Oxoglutarate + L-Leucine <=> L-Glutamate + 4MOP  (cytosol)
   Genes: MFUMSOLV_RS02680